One subsystem of Path2Models BMID000000142774, a genome-scale metabolic model of Flexibacter litoralis (strain ATCC 23117 / DSM 6794 / NBRC 15988 / NCIMB 1366 / Sio-4): 26 reactions and 23 genes.
The model assigns no subsystems; reactions are grouped by the KEGG pathway of their KEGG reaction, so a group may be only a fragment of its pathway. Arrows are two-way because the pipeline did not curate directions.

1. 5-phosphoribosylamine:diphosphate phospho-alpha-D-ribosyltransferase (glutamate-amidating), EC 2.4.2.14
   H2O + L-glutamine zwitterion + 5-phosphoribosyl diphosphate <=> diphosphate(3-) + 5-phosphonato-D-ribosylaminium(1-) + L-glutamate  (intracellular)
   Genes: Fleli_3064
   KEGG R01072

2. hydrogen-carbonate:L-glutamine amido-ligase (ADP-forming, carbamate-phosphorylating), EC 6.3.5.5
   H2O + 2 ATP + L-glutamine zwitterion + bicarbonate <=> 2 H(+) + carbamoyl phosphate(2-) + 2 ADP + L-glutamate + phosphate  (intracellular)
   Genes: Fleli_1526 or Fleli_2922
   KEGG R00575

3. carbamoyl-phosphate:L-aspartate carbamoyltransferase, EC 2.1.3.2
   H(+) + N-carbamoyl-L-aspartate(2-) + phosphate <=> carbamoyl phosphate(2-) + L-aspartate(1-)  (intracellular)
   Genes: Fleli_2881
   KEGG R01397

4. IMP:L-aspartate ligase (GDP-forming), EC 6.3.4.4
   H(+) + IMP(2-) + L-aspartate(1-) + GTP <=> 2 H(+) + GDP(2-) + N(6)-(1,2-dicarboxylatoethyl)-AMP(4-) + phosphate  (intracellular)
   Genes: Fleli_4057
   KEGG R01135

5. N6-(1,2-dicarboxyethyl)AMP AMP-lyase (fumarate-forming), EC 4.3.2.2
   AMP + fumarate(2-) <=> N(6)-(1,2-dicarboxylatoethyl)-AMP(4-)  (intracellular)
   Genes: Fleli_3706
   KEGG R01083

6. L-aspartate:L-glutamine amido-ligase (AMP-forming), EC 6.3.5.4
   H2O + ATP + L-glutamine zwitterion + L-aspartate(1-) <=> H(+) + diphosphate(3-) + AMP + L-asparagine zwitterion + L-glutamate  (intracellular)
   Genes: Fleli_1561 or Fleli_1749 or Fleli_0583 or Fleli_1860 or Fleli_1861
   KEGG R00578

7. L-Asparagine amidohydrolase, EC 3.5.1.1, 3.5.1.38, 3.5.5.4
   NH4(+) + L-aspartate(1-) <=> L-asparagine zwitterion + H2O  (intracellular)
   Genes: Fleli_0583 or Fleli_1561 or Fleli_1749
   KEGG R00485

8. L-aspartate:ammonia ligase (AMP-forming), EC 6.3.1.1, 6.3.5.4
   H(+) + diphosphate(3-) + AMP + L-asparagine zwitterion <=> NH4(+) + ATP + L-aspartate(1-)  (intracellular)
   Genes: Fleli_0583 or Fleli_1561 or Fleli_1749
   KEGG R00483

9. L-Aspartate:2-oxoglutarate aminotransferase, EC 2.6.1.1
   oxaloacetate + L-glutamate <=> 2-oxoglutarate + L-aspartate(1-)  (intracellular)
   Genes: Fleli_0832
   KEGG R00355

10. L-Glutamate:NADP+ oxidoreductase (transaminating), EC 1.4.1.13
   H(+) + 2-oxoglutarate + L-glutamine zwitterion + NADPH <=> NADP(+) + 2 L-glutamate  (intracellular)
   Genes: Fleli_1860 or Fleli_1861 or Fleli_0832 or Fleli_1727 or Fleli_1561 or Fleli_1749
   KEGG R00114

11. L-glutamate:NAD+ oxidoreductase (transaminating), EC 1.4.1.14
   H(+) + NADH(2-) + 2-oxoglutarate + L-glutamine zwitterion <=> NAD(+) + 2 L-glutamate  (intracellular)
   Genes: Fleli_1860 or Fleli_1861 or Fleli_0832 or Fleli_1727 or Fleli_1561 or Fleli_1749
   KEGG R00093

12. L-glutamate:NAD+ oxidoreductase (deaminating), EC 1.4.1.2, 1.4.1.3, 1.4.1.4
   H2O + NAD(+) + L-glutamate <=> H(+) + NADH(2-) + NH4(+) + 2-oxoglutarate  (intracellular)
   Genes: Fleli_1727 or Fleli_0832 or Fleli_1860 or Fleli_1861
   KEGG R00243

13. L-Glutamate:NADP+ oxidoreductase (deaminating), EC 1.4.1.13, 1.4.1.2, 1.4.1.3, 1.4.1.4
   H2O + NADP(+) + L-glutamate <=> H(+) + NH4(+) + 2-oxoglutarate + NADPH  (intracellular)
   Genes: Fleli_1727 or Fleli_0832 or Fleli_1860 or Fleli_1861
   KEGG R00248

14. L-Alanine:2-oxoglutarate aminotransferase, EC 2.6.1.2
   pyruvate + L-glutamate <=> 2-oxoglutarate + L-alanine zwitterion  (intracellular)
   Genes: Fleli_2284 or Fleli_3914
   KEGG R00258

15. L-Alanine:NAD+ oxidoreductase (deaminating), EC 1.4.1.1
   H2O + L-alanine zwitterion + NAD(+) <=> H(+) + NADH(2-) + NH4(+) + pyruvate  (intracellular)
   Genes: Fleli_2284 or Fleli_3914
   KEGG R00396

16. Succinate-semialdehyde:NAD+ oxidoreductase, EC 1.2.1.16, 1.2.1.24
   2 H(+) + NADH(2-) + succinate(2-) <=> 4-oxobutanoate + H2O + NAD(+)  (intracellular)
   Genes: Fleli_3031
   KEGG R00713

17. (S)-1-pyrroline-5-carboxylate:NAD+ oxidoreductase, EC 1.5.1.-, 1.5.1.12
   2 H2O + (S)-1-pyrroline-5-carboxylate + NAD(+) <=> H(+) + NADH(2-) + L-glutamate  (intracellular)
   Genes: Fleli_3547
   KEGG R00707

18. L-Glutamate:ammonia ligase (ADP-forming), EC 6.3.1.2
   H(+) + L-glutamine zwitterion + ADP + phosphate <=> NH4(+) + ATP + L-glutamate  (intracellular)
   Genes: Fleli_3454 or Fleli_2391
   KEGG R00253

19. L-Glutamine amidohydrolase, EC 1.4.1.13, 1.4.7.1, 3.5.1.2, 3.5.1.38, 4.3.3.6, 6.3.5.4, 6.3.5.5
   H2O + L-glutamine zwitterion <=> NH4(+) + L-glutamate  (intracellular)
   Genes: Fleli_2391 or Fleli_3454
   KEGG R00256

20. (S)-1-pyrroline-5-carboxylate:NADP+ oxidoreductase, EC 1.5.1.12
   2 H2O + (S)-1-pyrroline-5-carboxylate + NADP(+) <=> H(+) + NADPH + L-glutamate  (intracellular)
   Genes: Fleli_3547
   KEGG R00708

21. L-glutamine:D-fructose-6-phosphate isomerase (deaminating), EC 2.6.1.16
   L-glutamine zwitterion + beta-D-fructofuranose 6-phosphate(2-) <=> 2-ammonio-2-deoxy-D-glucopyranose 6-phosphate(1-) + L-glutamate  (intracellular)
   Genes: Fleli_0041 or Fleli_0135
   KEGG R00768

22. Succinate-semialdehyde:NADP+ oxidoreductase, EC 1.2.1.16, 1.2.1.79
   2 H(+) + succinate(2-) + NADPH <=> 4-oxobutanoate + H2O + NADP(+)  (intracellular)
   Genes: Fleli_3031
   KEGG R00714

23. L-Alanine:glyoxylate aminotransferase, EC 2.6.1.44
   pyruvate + glycine <=> L-alanine zwitterion + glyoxylate  (intracellular)
   Genes: Fleli_2284 or Fleli_3914
   KEGG R00369

24. L-alanine:oxaloacetate aminotransferase, EC 2.6.1.12
   pyruvate + L-aspartate(1-) <=> L-alanine zwitterion + oxaloacetate  (intracellular)
   Genes: Fleli_2284 or Fleli_3914
   KEGG R00400

25. L-Citrulline:L-aspartate ligase (AMP-forming), EC 6.3.4.5
   H(+) + diphosphate(3-) + AMP + (N(omega)-L-arginino)succinate(1-) <=> L-citrulline zwitterion + ATP + L-aspartate(1-)  (intracellular)
   Genes: Fleli_4073
   KEGG R01954

26. 2-(Nomega-L-arginino)succinate arginine-lyase (fumarate-forming), EC 4.3.2.1
   L-argininium(1+) + fumarate(2-) <=> (N(omega)-L-arginino)succinate(1-)  (intracellular)
   Genes: Fleli_4067
   KEGG R01086

Subsystem: Alanine, aspartate and glutamate metabolism